One subsystem of Model Exported from COBRA Toolbox (emilpaulitz/PCM), a genome-scale metabolic model of an organism or community that the file does not name: 8 reactions and 2 genes.

1. ATP:pyridoxal 5'-phosphotransferase, EC 2.7.1.35
   Adenosine 5-triphosphate + H+, proton + Pyridoxal + 0.446876 prot_standard -> Adenosine 5-diphosphate + Pyridoxal phosphate  (chloroplast)
   Note: Imported from aragem model, gpr from Uniprot

2. pyridoxamine-5'-phosphate:oxygen oxidoreductase (deaminating), EC 1.4.3.5
   H2O, water + O2, oxygen + H+, proton + Pyridoxamine phosphate + 0.499798 prot_Q9LTX3 -> Pyridoxal phosphate + Hydrogen peroxide + Ammonia  (chloroplast)
   Genes: At5g49970
   Note: Imported from aragem model, gpr from Uniprot

3. pyridoxine 5'-phosphate:oxygen oxidoreductase, EC 1.4.3.5
   O2, oxygen + Pyridoxine phosphate + 0.499798 prot_Q9LTX3 -> Pyridoxal phosphate + Hydrogen peroxide  (chloroplast)
   Genes: At5g49970
   Note: Imported from aragem model, gpr from Uniprot

4. pyridoxine:NADP+ 4-oxidoreductase, EC 1.1.1.65
   Nicotinamide adenine dinucleotide phosphate + Pyridoxine + 3.7271 prot_Q56Y42 -> Nicotinamide adenine dinucleotide phosphate - reduced + H+, proton + Pyridoxal  (chloroplast)
   Genes: At5g53580
   Note: Imported from aragem model, gpr from Uniprot

5. pyridoxine:NADP+ 4-oxidoreductase (reversible), EC 1.1.1.65
   Nicotinamide adenine dinucleotide phosphate - reduced + H+, proton + Pyridoxal + 0.756709 prot_Q56Y42 -> Nicotinamide adenine dinucleotide phosphate + Pyridoxine  (chloroplast)
   Genes: At5g53580
   Note: Imported from aragem model, gpr from Uniprot

6. ATP:pyridoxine 5'-phosphotransferase, EC 2.7.1.35
   Adenosine 5-triphosphate + H+, proton + Pyridoxine + 0.446876 prot_standard -> Adenosine 5-diphosphate + Pyridoxine phosphate  (chloroplast)
   Note: Imported from aragem model, gpr from Uniprot

7. pyridoxine-5'-phosphate phosphohydrolase, EC 3.1.3.74
   H2O, water + Pyridoxine phosphate + 0.446876 prot_standard -> Orthophosphate + 2 H+, proton + Pyridoxine  (chloroplast)
   Note: Imported from aragem model, gpr from Uniprot

8. ATP:pyridoxal 5'-phosphotransferase, EC 2.7.1.35
   Adenosine 5-triphosphate + H+, proton + Pyridoxamine + 0.446876 prot_standard -> Adenosine 5-diphosphate + Pyridoxamine phosphate  (chloroplast)
   Note: Imported from aragem model, gpr from Uniprot

Genes: At5g49970, At5g53580

Subsystem: MetaCyc:pyridoxal 5'-phosphate salvage II (plants)